PlantCoreMetabolism v1.3.0 (AnyaLindstromBattle/Thesis): photosynthesis light reactions
Organism: an organism or community that the file does not name
3 reactions.

reaction | equation | compartment | EC | gene rule | PMID
PSII-RXN:NIL | 2 H2O [plastid] + 2 PLASTOQUINONE [plastid] + 4 H+ [plastid] + 4 Photon [plastid] => 4 H+ [thylakoid] + 2 PLASTOQUINOL_1 [plastid] + OXYGEN-MOLECULE [plastid] | several | - | - | -
1.18.1.2-RXN:Ferredoxin--NADP(+) reductase | 2 Reduced_ferredoxins + H+ + NADP <=> 2 Oxidized_ferredoxins + NADPH | plastid | 1.18.1.2 | - | -
RXN-15479:NIL | Photon + Oxidized_ferredoxins + Plastocyanin_Reduced => Reduced_ferredoxins + Oxidized_Plastocyanins | plastid | 1.97.1.12 | - | -